AGORA2 Pseudomonas fluorescens SBW25: Glycolysis/gluconeogenesis
Organism: Pseudomonas fluorescens SBW25
27 reactions and 45 genes.
Reactions are grouped by the subsystem they have in other AGORA2 strains.

1. alcohol dehydrogenase (ethanol) (ALCD2x), EC 1.1.1.1, 1.1.1.71
   Ethanol + NAD+ <-> Acetaldehyde + H+ + NADH  (cytoplasm)
   Genes: PFLU_RS11825 or PFLU_RS22935 or PFLU_RS06965 or PFLU_RS20115 or PFLU_RS27395 or PFLU_RS10840

2. Aldehyde Dehydrogenase (Acetaldehyde, NAD) (ALDD2x), EC 1.2.1.3, 1.2.1.5
   Acetaldehyde + H2O + NAD+ -> Acetate + 2 H+ + NADH  (cytoplasm)
   Genes: PFLU_RS15055 or PFLU_RS15075 or PFLU_RS15110 or PFLU_RS09895 or PFLU_RS11535 or PFLU_RS29420 or PFLU_RS26745 or PFLU_RS28490

3. Acetyl Coenzyme A Synthetase (ACS), EC 6.2.1.1
   Acetate + ATP + CoA -> Acetyl-CoA + AMP + Diphosphate  (cytoplasm)
   Genes: PFLU_RS23355 or PFLU_RS25765 or PFLU_RS11250 or PFLU_RS15690

4. pyruvate dehydrogenase (dihydrolipoamide) reversible (PDHbr), EC 2.3.1.12
   S-Acetyldihydrolipoamide + CoA <-> Acetyl-CoA + dihydrolipoamide  (cytoplasm)
   Genes: PFLU_RS02270

5. pyruvate dehydrogenase (dihydrolipoamide dehydrogenase) (PDHc), EC 1.8.1.4
   dihydrolipoamide + NAD+ -> H+ + lipoamide + NADH  (cytoplasm)
   Genes: PFLU_RS19370 or PFLU_RS08965

6. aldehyde dehydrogenase D glyceraldehyde NAD (ALDD8x)
   D-Glyceraldehyde + H2O + NAD+ -> D-glycerate + 2 H+ + NADH  (cytoplasm)
   Genes: PFLU_RS29420 or PFLU_RS11535 or PFLU_RS28490 or PFLU_RS26745 or PFLU_RS15055 or PFLU_RS09895 or PFLU_RS15110 or PFLU_RS15075

7. Enolase (ENO), EC 4.2.1.11
   D-Glycerate 2-phosphate <-> H2O + Phosphoenolpyruvate  (cytoplasm)
   Genes: 216595.4.1522_3.peg or 216595.4.2118_3.peg

8. Pyruvate Kinase (PYK), EC 2.7.1.40
   ADP + H+ + Phosphoenolpyruvate -> ATP + Pyruvate  (cytoplasm)
   Genes: 216595.4.2022_36.peg or 216595.4.5083_36.peg

9. L-Lactate Dehydrogenase (LDH_L), EC 1.1.1.27
   L-lactate + NAD+ <-> H+ + NADH + Pyruvate  (cytoplasm)
   Genes: PFLU_RS17610 or PFLU_RS21125

10. phosphoenolpyruvate synthase (PPS), EC 2.7.9.2
   ATP + H2O + Pyruvate -> AMP + 2 H+ + Phosphoenolpyruvate + phosphate  (cytoplasm)
   Genes: PFLU_RS22630

11. fructose-1-phosphate kinase (FRUK), EC 2.7.1.56
   ATP + D-Fructose 1-phosphate -> ADP + D-Fructose 1,6-bisphosphate + H+  (cytoplasm)
   Genes: PFLU_RS04015 and unknown gene

12. Fructose-Bisphosphate Aldolase (FBA), EC 4.1.2.13
   D-Fructose 1,6-bisphosphate <-> Dihydroxyacetone phosphate + Glyceraldehyde 3-phosphate  (cytoplasm)
   Genes: 216595.4.5824_5.peg

13. Triose-Phosphate Isomerase (TPI), EC 5.3.1.1
   Dihydroxyacetone phosphate <-> Glyceraldehyde 3-phosphate  (cytoplasm)
   Genes: 216595.4.5389_45.peg

14. Glyceraldehyde-3-Phosphate Dehydrogenase (GAPD), EC 1.2.1.12, 1.2.1.59
   Glyceraldehyde 3-phosphate + NAD+ + phosphate <-> 3-Phospho-D-glyceroyl phosphate + H+ + NADH  (cytoplasm)
   Genes: 216595.4.3989_13.peg or 216595.4.5099_11.peg

15. D-Glyceraldehyde-3-phosphate:NADP+ oxidoreductase(phosphorylating) (GAPD_NADP), EC 1.2.1.13, 1.2.1.59
   Glyceraldehyde 3-phosphate + NADP+ + phosphate <-> 3-Phospho-D-glyceroyl phosphate + H+ + NADPH  (cytoplasm)
   Genes: 216595.4.1790_15.peg or 216595.4.3989_13.peg

16. Phosphoglycerate Kinase (PGK), EC 2.7.2.3
   3-Phospho-D-glycerate + ATP <-> 3-Phospho-D-glyceroyl phosphate + ADP  (cytoplasm)
   Genes: 216595.4.5828_30.peg

17. Fructose-Bisphosphatase (FBP), EC 3.1.3.11
   D-Fructose 1,6-bisphosphate + H2O -> D-Fructose 6-phosphate + phosphate  (cytoplasm)
   Genes: 216595.4.590_8.peg

18. beta-D-Glucose 6-phosphate ketol-isomerase (G6PI3), EC 5.3.1.9
   beta-D-glucose 6-phosphate <-> D-Fructose 6-phosphate  (cytoplasm)
   Genes: PFLU_RS25760

19. Phosphofructokinase (PFK), EC 2.7.1.11
   ATP + D-Fructose 6-phosphate -> ADP + D-Fructose 1,6-bisphosphate + H+  (cytoplasm)

20. Glucose-6-Phosphate Isomerase (PGI), EC 5.3.1.9
   D-Glucose 6-phosphate <-> D-Fructose 6-phosphate  (cytoplasm)
   Genes: 216595.4.5375_27.peg

21. aldose 1-epimerase (glucose), reversible (GALM1r), EC 5.1.3.3
   beta D-glucose <-> D-glucose  (cytoplasm)
   Genes: PFLU_RS23735 or PFLU_RS29785 or PFLU_RS19310

22. Hexokinase (D-Glucose:ATP) (HEX1), EC 2.7.1.1, 2.7.1.2
   ATP + D-glucose -> ADP + D-Glucose 6-phosphate + H+  (cytoplasm)
   Genes: PFLU_RS24325

23. alpha-D-Glucose 6-phosphate ketol-isomerase (G6PI), EC 5.3.1.9
   D-Glucose 6-phosphate <-> beta-D-glucose 6-phosphate  (cytoplasm)
   Genes: PFLU_RS25760

24. Phosphoglucomutase (PGMT), EC 5.4.2.2, 5.4.2.5, 5.4.2.8
   D-Glucose 1-phosphate <-> D-Glucose 6-phosphate  (cytoplasm)
   Genes: PFLU_RS15395 or PFLU_RS29465

25. ATPD-glucose 6-phosphotransferase (HEXb), EC 2.7.1.1
   ATP + beta D-glucose -> ADP + beta-D-glucose 6-phosphate + H+  (cytoplasm)
   Genes: PFLU_RS24325

26. Phosphofructokinase (PFK_2), EC 2.7.1.11
   ATP + D-Tagatose 6-phosphate -> ADP + H+ + D-Tagatose 1,6-biphosphate  (cytoplasm)
   Genes: PFLU_RS04015 and unknown gene

27. Phosphoglycerate Mutase (PGM), EC 5.4.2.1, 5.4.2.11, 5.4.2.12
   D-Glycerate 2-phosphate <-> 3-Phospho-D-glycerate  (cytoplasm)
   Genes: 216595.4.569_34.peg

Genes: PFLU_RS23355, PFLU_RS25765, PFLU_RS11250, PFLU_RS15690, PFLU_RS11825, PFLU_RS22935, PFLU_RS06965, PFLU_RS20115, PFLU_RS27395, PFLU_RS10840, PFLU_RS15055, PFLU_RS15075, PFLU_RS15110, PFLU_RS09895, PFLU_RS11535, PFLU_RS29420, PFLU_RS26745, PFLU_RS28490, 216595.4.1522_3.peg, 216595.4.2118_3.peg, 216595.4.5824_5.peg, 216595.4.590_8.peg, PFLU_RS04015, PFLU_RS25760, PFLU_RS23735, PFLU_RS29785, PFLU_RS19310, 216595.4.3989_13.peg, 216595.4.5099_11.peg, 216595.4.1790_15.peg, PFLU_RS24325, PFLU_RS17610, PFLU_RS21125, PFLU_RS02270, PFLU_RS19370, PFLU_RS08965, 216595.4.5375_27.peg, 216595.4.5828_30.peg, 216595.4.569_34.peg, PFLU_RS15395, PFLU_RS29465, PFLU_RS22630, 216595.4.2022_36.peg, 216595.4.5083_36.peg, 216595.4.5389_45.peg